One subsystem of SRR9219960.asm1 (Gibbons-Lab/2021_microbiome_course_data), a genome-scale metabolic model of an organism or community that the file does not name: 6 reactions and 2 genes.
The model file names no subsystems; reactions are grouped by the subsystem or pathway that their identifiers have in BiGG, VMH, KEGG or MetaCyc, so a group may be only a fragment of its pathway.

1. Dihydropyrimidinase (5,6-dihydrouracil), EC 3.5.2.2
   5,6-dihydrouracil + H2O => N-Carbamoyl-beta-alanine + H+  (cytosol)
   Genes: k141_19_87
   Rhea 16121, 16122; KEGG R02269; MetaNetX MNXR97432

2. B-ureidopropionase, EC 3.5.1.6
   N-Carbamoyl-beta-alanine + H2O + 2 H+ => Beta-Alanine + CO2 + Ammonium  (cytosol)
   Rhea 11184, 11185; KEGG R00905; MetaNetX MNXR96347

3. Dihydropyrimidinase (dihydrothymine), EC 3.5.2.2
   5,6-Dihydrothymine + H2O => 3-Ureidoisobutyrate + H+  (cytosol)
   Genes: k141_19_87
   Rhea 37335, 37336; MetaNetX MNXR97433

4. Beta-ureidopropionase (D-3-amino-isobutanoate forming)
   3-Ureidoisobutyrate + H2O + 2 H+ => D-3-Amino-isobutanoate + CO2 + Ammonium  (cytosol)
   MetaNetX MNXR96346

5. Dihydrouracil dehydrogenase (NADP), EC 1.3.1.2
   5,6-dihydrouracil + NADP+ <=> H+ + NADPH + Uracil  (cytosol)
   Genes: k141_89_38
   Rhea 18093, 18094; KEGG R00978; MetaNetX MNXR97814

6. Dihydrothymin dehydrogenase (NADP), EC 1.3.1.2
   5,6-Dihydrothymine + NADP+ <=> H+ + NADPH + Thymine  (cytosol)
   Genes: k141_89_38
   MetaNetX MNXR97815

Genes: k141_19_87, k141_89_38

Subsystem: Pyrimidine catabolism